palmitoleate biosynthesis I (from (5Z)-dodec-5-enoate) in an organism or community that the file does not name
Subsystem of filtered-Reactions.tbl (DriesClose/Validation-PaRMMoSaHN), a genome-scale metabolic model of an organism or community that the file does not name. It holds 45 reactions and 6 genes.

reaction | equation | compartment | EC | gene rule | PMID
rxn05324_c0: Dodecanoyl-[acyl-carrier protein]:malonyl-CoA C-acyltransferase(decarboxylating, oxoacyl- and enoyl-reducing) | H+ + NADH + (2E)-Dodecenoyl-[acp] -> NAD + Dodecanoyl-ACP | cytosol | 1.3.1.9 | KDHFCO_02875 or KDHFCO_09475 | -
rxn05345_c0: dodecanoyl-[acyl-carrier-protein]:malonyl-[acyl-carrier-protein] C-acyltransferase (decarboxylating) | H+ + Dodecanoyl-ACP + Malonyl-acyl-carrierprotein- -> CO2 + 3-oxotetradecanoyl-acp + ACP | cytosol | 2.3.1.180 | KDHFCO_09245 or KDHFCO_09265 or KDHFCO_09475 | -
rxn05329_c0: (3R)-3-Hydroxybutanoyl-[acyl-carrier-protein] hydro-lyase | (R)-3-Hydroxybutanoyl-[acyl-carrier protein] -> H2O + But-2-enoyl-[acyl-carrier protein] | cytosol | 4.2.1.59, 4.2.1.58, 4.2.1.60, 4.2.1.61 | KDHFCO_02870 or KDHFCO_09235 | -
rxn05322_c0: Butyryl-[acyl-carrier protein]:malonyl-CoA C-acyltransferase(decarboxylating, oxoacyl- and enoyl-reducing) | H+ + NADH + But-2-enoyl-[acyl-carrier protein] -> NAD + Butyryl-ACP | cytosol | 1.3.1.9 | KDHFCO_02875 or KDHFCO_09475 | -
rxn05346_c0: butyryl-[acyl-carrier protein]:malonyl-[acyl-carrier-protein] C-acyltransferase (decarboxylating) | H+ + Butyryl-ACP + Malonyl-acyl-carrierprotein- -> CO2 + 3-Oxohexanoyl-[acp] + ACP | cytosol | 2.3.1.180 | KDHFCO_09245 or KDHFCO_09265 or KDHFCO_09475 | -
rxn07981_c0: 3-hydroxyacyl-[acyl-carrier-protein] dehydratase (n-C4:0) | (R)-3-Hydroxyacyl-[acyl-carrier protein] <-> H2O + But-2-enoyl-[acyl-carrier protein] | cytosol | 4.2.1.59, 4.2.1.58, 4.2.1.60, 4.2.1.61 | KDHFCO_02870 or KDHFCO_09235 | -
rxn05330_c0: (3R)-3-Hydroxybutanoyl-[acyl-carrier-protein] hydro-lyase | D-3-Hydroxyhexanoyl-[acp] <-> H2O + (2E)-Hexenoyl-[acp] | cytosol | 4.2.1.59, 4.2.1.58, 4.2.1.60, 4.2.1.61 | KDHFCO_02870 or KDHFCO_09235 or KDHFCO_09475 | -
rxn05326_c0: Hexanoyl-[acyl-carrier protein]:malonyl-CoA C-acyltransferase(decarboxylating, oxoacyl- and enoyl-reducing) | H+ + NADH + (2E)-Hexenoyl-[acp] -> NAD + Hexanoyl-ACP | cytosol | 1.3.1.9 | KDHFCO_02875 or KDHFCO_09475 | -
rxn05350_c0: hexanoyl-[acyl-carrier protein]:malonyl-[acyl-carrier-protein] C-acyltransferase (decarboxylating) | H+ + Hexanoyl-ACP + Malonyl-acyl-carrierprotein- -> CO2 + 3-oxooctanoyl-acp + ACP | cytosol | 2.3.1.180 | KDHFCO_09245 or KDHFCO_09265 or KDHFCO_09475 | -
rxn05332_c0: (3R)-3-Hydroxypalmitoyl-[acyl-carrier-protein] hydro-lyase | R-3-hydroxypalmitoyl-acyl-carrierprotein- <-> H2O + (2E)-Hexadecenoyl-[acp] | cytosol | 4.2.1.59, 4.2.1.58, 4.2.1.60, 4.2.1.61 | KDHFCO_02870 or KDHFCO_09235 or KDHFCO_09475 | -
rxn05328_c0: Hexadecanoyl-[acyl-carrier protein]:malonyl-CoA C-acyltransferase(decarboxylating, oxoacyl- and enoyl-reducing) | H+ + NADH + (2E)-Hexadecenoyl-[acp] -> NAD + hexadecanoyl-acp | cytosol | 1.3.1.9 | KDHFCO_02875 or KDHFCO_09475 | -
rxn08392_c0: trans hexadecenoyl-[acp] reductase | H+ + NADH + (2E)-Hexadecenoyl-[acp] -> NAD + Palmitoyl-ACP | cytosol | 1.3.1.9 | KDHFCO_02875 | -
rxn08001_c0: 3-oxoacyl-[acyl-carrier-protein] synthase (n-C18:0) | H+ + Malonyl-acyl-carrierprotein- + Palmitoyl-ACP -> CO2 + ACP + 3-Oxooctadecanoyl-[acyl-carrier protein] | cytosol | 2.3.1.179, 2.3.1.41 | KDHFCO_09245 | -
rxn05333_c0: (3R)-3-Hydroxybutanoyl-[acyl-carrier-protein] hydro-lyase | (R)-3-Hydroxydecanoyl-[acyl-carrier protein] <-> H2O + (2E)-Decenoyl-[acp] | cytosol | 4.2.1.59, 4.2.1.58, 4.2.1.60, 4.2.1.61 | KDHFCO_02870 or KDHFCO_09235 or KDHFCO_09475 | -
rxn05327_c0: Decanoyl-[acyl-carrier protein]:malonyl-CoA C-acyltransferase(decarboxylating, oxoacyl- and enoyl-reducing) | H+ + NADH + (2E)-Decenoyl-[acp] -> NAD + Decanoyl-ACP | cytosol | 1.3.1.9 | KDHFCO_02875 or KDHFCO_09475 | -
rxn05348_c0: Decanoyl-[acyl-carrier protein]:malonyl-[acyl-carrier-protein] C-acyltransferase (decarboxylating) | H+ + Decanoyl-ACP + Malonyl-acyl-carrierprotein- -> CO2 + 3-oxododecanoyl-acp + ACP | cytosol | 2.3.1.180 | KDHFCO_09245 or KDHFCO_09265 or KDHFCO_09475 | -
rxn05334_c0: (3R)-3-Hydroxybutanoyl-[acyl-carrier-protein] hydro-lyase | (R)-3-Hydroxyoctanoyl-[acyl-carrier protein] -> H2O + (2E)-Octenoyl-[acp] | cytosol | 4.2.1.59, 4.2.1.58, 4.2.1.60, 4.2.1.61 | KDHFCO_02870 or KDHFCO_09235 or KDHFCO_09475 | -
rxn05325_c0: Octanoyl-[acyl-carrier protein]:malonyl-CoA C-acyltransferase(decarboxylating, oxoacyl- and enoyl-reducing) | H+ + NADH + (2E)-Octenoyl-[acp] -> NAD + Octanoyl-ACP | cytosol | 1.3.1.9 | KDHFCO_02875 or KDHFCO_09475 | -
rxn05343_c0: Octanoyl-[acyl-carrier protein]:malonyl-[acyl-carrier-protein] C-acyltransferase (decarboxylating) | H+ + Octanoyl-ACP + Malonyl-acyl-carrierprotein- -> CO2 + 3-oxodecanoyl-acp + ACP | cytosol | 2.3.1.180 | KDHFCO_09245 or KDHFCO_09265 or KDHFCO_09475 | -
rxn05335_c0: (3R)-3-Hydroxypalmitoyl-[acyl-carrier-protein] hydro-lyase | HMA <-> H2O + (2E)-Tetradecenoyl-[acp] | cytosol | 4.2.1.59, 4.2.1.58, 4.2.1.60, 4.2.1.61 | KDHFCO_02870 or KDHFCO_09235 or KDHFCO_09475 | -
rxn05323_c0: Tetradecanoyl-[acyl-carrier protein]:malonyl-CoA C-acyltransferase(decarboxylating, oxoacyl- and enoyl-reducing) | H+ + NADH + (2E)-Tetradecenoyl-[acp] -> NAD + Myristoyl-ACP | cytosol | 1.3.1.9 | KDHFCO_02875 or KDHFCO_09475 | -
rxn05344_c0: Tetradecanoyl-[acyl-carrier protein]:malonyl-[acyl-carrier-protein] C-acyltransferase (decarboxylating) | H+ + Myristoyl-ACP + Malonyl-acyl-carrierprotein- -> CO2 + 3-oxohexadecanoyl-acp + ACP | cytosol | 2.3.1.180 | KDHFCO_09245 or KDHFCO_09265 or KDHFCO_09475 | -
rxn05994_c0: acyl-[acyl-carrier-protein]:NAD+ oxidoreductase | H+ + NADH + trans-2,3-Dehydroacyl-[acyl-carrier protein] -> NAD + Acyl-[acyl-carrier protein] | cytosol | 1.3.1.9 | KDHFCO_02875 | -
rxn06698_c0: (3R)-3-Hydroxypalmitoyl-[acyl-carrier protein] hydro-lyase | R-3-hydroxypalmitoyl-acyl-carrierprotein- <-> H2O + 2-Hexadecenoyl-[acyl-carrier protein] | cytosol | 4.2.1.59, 4.2.1.58, 4.2.1.60, 4.2.1.61 | KDHFCO_02870 or KDHFCO_09235 | -
rxn07579_c0: rxn07579 | H+ + NADH + (2E)-Octadecenoyl-[acp] -> NAD + Stearoyl-[acyl-carrier protein] | cytosol | 1.3.1.9 | KDHFCO_02875 | -
rxn07976_c0: 3-hydroxyacyl-[acyl-carrier-protein] dehydratase (n-C12:1) | (R)-3-hydroxy-cis-dodec-5-enoyl-[acyl-carrier protein] -> H2O + trans-3-cis-5-dodecenoyl-[acyl-carrier protein] | cytosol | 4.2.1.59, 4.2.1.58, 4.2.1.60, 4.2.1.61 | KDHFCO_02870 or KDHFCO_09235 | -
rxn08386_c0: enoyl-[acyl-carrier-protein] reductase (NADH) (n-C12:1) | H+ + NADH + trans-3-cis-5-dodecenoyl-[acyl-carrier protein] <-> NAD + cis-dodec-5-enoyl-[acyl-carrier protein] | cytosol | 1.3.1.9 | KDHFCO_02875 | -
rxn07998_c0: 3-oxoacyl-[acyl-carrier-protein] synthase (n-C14:1) | H+ + Malonyl-acyl-carrierprotein- + cis-dodec-5-enoyl-[acyl-carrier protein] -> CO2 + ACP + 3-oxo-cis-myristol-7-eoyl-[acyl-carrier protein] | cytosol | 2.3.1.179, 2.3.1.41 | KDHFCO_09245 | -
rxn07977_c0: 3-hydroxyacyl-[acyl-carrier-protein] dehydratase (n-C14:1) | (R)-3-hydroxy-cis-myristol-7-eoyl-[acyl-carrier protein] -> H2O + trans-3-cis-7-myristoleoyl-[acyl-carrier protein] | cytosol | 4.2.1.59, 4.2.1.58, 4.2.1.60, 4.2.1.61 | KDHFCO_02870 or KDHFCO_09235 | -
rxn08390_c0: enoyl-[acyl-carrier-protein] reductase (NADH) (n-C14:1) | H+ + NADH + trans-3-cis-7-myristoleoyl-[acyl-carrier protein] <-> NAD + Tetradecenoyl-ACP | cytosol | 1.3.1.9 | KDHFCO_02875 | -
rxn08000_c0: 3-oxoacyl-[acyl-carrier-protein] synthase (n-C16:1) | H+ + Malonyl-acyl-carrierprotein- + Tetradecenoyl-ACP -> CO2 + ACP + 3-oxo-cis-palm-9-eoyl-[acyl-carrier protein] | cytosol | 2.3.1.179, 2.3.1.41 | KDHFCO_09245 | -
rxn07978_c0: 3-hydroxyacyl-[acyl-carrier-protein] dehydratase (n-C16:1) | (R)-3-hydroxy-cis-palm-9-eoyl-[acyl-carrier protein] -> H2O + trans-3-cis-9-palmitoleoyl-[acyl-carrier protein] | cytosol | 4.2.1.59, 4.2.1.58, 4.2.1.60, 4.2.1.61 | KDHFCO_02870 or KDHFCO_09235 | -
rxn08394_c0: enoyl-[acyl-carrier-protein] reductase (NADH) (n-C16:1) | H+ + NADH + trans-3-cis-9-palmitoleoyl-[acyl-carrier protein] <-> NAD + Hexadecenoyl-ACP | cytosol | 1.3.1.9 | KDHFCO_02875 | -
rxn08002_c0: 3-oxoacyl-[acyl-carrier-protein] synthase (n-C18:1) | H+ + Malonyl-acyl-carrierprotein- + Hexadecenoyl-ACP -> CO2 + ACP + 3-oxo-cis-vacc-11-enoyl-[acyl-carrier protein] | cytosol | 2.3.1.179, 2.3.1.41 | KDHFCO_09245 | -
rxn07979_c0: 3-hydroxyacyl-[acyl-carrier-protein] dehydratase (n-C18:0) | R-3-Hydroxyoctadecanoyl-acyl-carrierprotein- -> H2O + trans-octadec-2-enoyl-[acyl-carrier protein] | cytosol | 4.2.1.59, 4.2.1.58, 4.2.1.60, 4.2.1.61 | KDHFCO_02870 or KDHFCO_09235 | -
rxn07980_c0: 3-hydroxyacyl-[acyl-carrier-protein] dehydratase (n-C18:1) | (R)-3-hydroxy-cis-vacc-11-enoyl-[acyl-carrier protein] -> H2O + trans-3-cis-11-vacceoyl-[acyl-carrier protein] | cytosol | 4.2.1.59, 4.2.1.58, 4.2.1.60, 4.2.1.61 | KDHFCO_02870 or KDHFCO_09235 | -
rxn08398_c0: enoyl-[acyl-carrier-protein] reductase (NADH) (n-C18:1) | H+ + NADH + trans-3-cis-11-vacceoyl-[acyl-carrier protein] <-> NAD + Octadecenoyl-ACP | cytosol | 1.3.1.9 | KDHFCO_02875 | -
rxn07997_c0: 3-oxoacyl-[acyl-carrier-protein] synthase (n-C12:1) | H+ + Malonyl-acyl-carrierprotein- + cis-dec-3-enoyl-[acyl-carrier protein] -> CO2 + ACP + 3-oxo-cis-dodec-5-enoyl-[acyl-carrier protein] | cytosol | 2.3.1.179, 2.3.1.41 | KDHFCO_09245 | -
rxn13667_c0: b-ketoacyl synthetase (Iso-C14:0) | 12 H+ + 8 NADPH + 4 Malonyl-acyl-carrierprotein- + Iso-C6:0 ACP -> 4 H2O + 4 CO2 + 8 NADP + 4 ACP + Iso-C14:0 ACP | cytosol | 2.3.1.179, 2.3.1.41 | KDHFCO_09245 | -
rxn13668_c0: b-ketoacyl synthetase (Iso-C15:0) | 12 H+ + 8 NADPH + 4 Malonyl-acyl-carrierprotein- + Iso-C7:0 ACP -> 4 H2O + 4 CO2 + 8 NADP + 4 ACP + iso-C15:0 ACP | cytosol | 2.3.1.179, 2.3.1.41 | KDHFCO_09245 | -
rxn13669_c0: b-ketoacyl synthetase (C15:0) | 15 H+ + 10 NADPH + 5 Malonyl-acyl-carrierprotein- + Fatty Acid (n-C5:0 ACP) -> 5 H2O + 5 CO2 + 10 NADP + 5 ACP + pentadecanoyl-ACP (n-C15:0ACP) | cytosol | 2.3.1.179, 2.3.1.41 | KDHFCO_09245 | -
rxn13671_c0: b-ketoacyl synthetase (Iso-C16:0) | 15 H+ + 10 NADPH + 5 Malonyl-acyl-carrierprotein- + Iso-C6:0 ACP -> 5 H2O + 5 CO2 + 10 NADP + 5 ACP + Iso-C16:0 ACP | cytosol | 2.3.1.179, 2.3.1.41 | KDHFCO_09245 | -
rxn13673_c0: b-ketoacyl synthetase (C17:0) | 18 H+ + 12 NADPH + 6 Malonyl-acyl-carrierprotein- + Fatty Acid (n-C5:0 ACP) -> 6 H2O + 6 CO2 + 12 NADP + 6 ACP + heptadecanoyl-ACP (n-C17:0ACP) | cytosol | 2.3.1.179, 2.3.1.41 | KDHFCO_09245 | -
rxn27984_c0: MALONYL-ACPDECARBOX-RXN | H+ + Malonyl-acyl-carrierprotein- -> CO2 + Acetyl-ACP | cytosol | 2.3.1.179, 2.3.1.41 | KDHFCO_09245 | -
rxn05347_c0: Acyl-[acyl-carrier-protein]:malonyl-[acyl-carrier-protein] C-acyltransferase (decarboxylating) | H+ + Malonyl-acyl-carrierprotein- + Acetyl-ACP -> CO2 + Acetoacetyl-ACP + ACP | cytosol | 2.3.1.180 | KDHFCO_09245 or KDHFCO_09265 or KDHFCO_09475 | -

Genes: KDHFCO_02875, KDHFCO_09475, KDHFCO_02870, KDHFCO_09235, KDHFCO_09245, KDHFCO_09265